One subsystem of Acidaminococcus fermentans DSM 20731 (complicatedZ/CGP), a genome-scale metabolic model of Acidaminococcus fermentans DSM 20731: 3 reactions.
The model file names no subsystems; reactions are grouped by the subsystem or pathway that their identifiers have in BiGG, VMH, KEGG or MetaCyc, so a group may be only a fragment of its pathway.

1. amylose hydrolysis by alpha-1,4-amylase, EC 3.2.1.1
   amylose (n=300 repeat units, alpha-1,4-glc) + 199 H2O => 100 D-glucose + 100 Maltose  (extracellular space)

2. starch hydrolysis by alpha-1,4-amylase and alpha-1,6 pullulanase, EC 3.2.1.1
   499 H2O + Resistant starch => 100 D-glucose + 100 Maltose + 300 maltotriose  (extracellular space)

3. pullulane hydrolysis by alpha-1,6 pullulanase and alpha-amylase, EC 3.2.1.41
   399 H2O + pullulan (n=1200 repeat units, alpha-1,4 and alph-1,6 bounds) => 400 maltotriose  (extracellular space)

Subsystem: Starch metabolism